# Aminoacyl-tRNA biosynthesis - Bradyrhizobium sp. BF49
KEGG pathway brad00970
Organism: Bradyrhizobium sp. BF49 (Prokaryotes > Bacteria > Alphaproteobacteria > Bradyrhizobium)
Projected from a reference pathway through KEGG orthologs, so not all of it need apply to this organism.
Class: Genetic Information Processing > Translation

## Reactions
  L-Asparaginyl-tRNA(Asn) => L-Aspartyl-tRNA(Asn). L-Asparaginyl-tRNA(Asn) + L-Glutamate + Orthophosphate + ADP <=> L-Aspartyl-tRNA(Asn) + L-Glutamine + ATP + H2O (R04212, EC 6.3.5.6). Catalysed by aspartyl-tRNA(Asn)/glutamyl-tRNA(Gln) amidotransferase subunit A: BF49_1348, BF49_1457, BF49_6048; aspartyl-tRNA(Asn)/glutamyl-tRNA(Gln) amidotransferase subunit B: BF49_6495; aspartyl-tRNA(Asn)/glutamyl-tRNA(Gln) amidotransferase subunit C: BF49_6491.
  Glutaminyl-tRNA => L-Glutamyl-tRNA(Gln). Glutaminyl-tRNA + L-Glutamate + Orthophosphate + ADP <=> L-Glutamyl-tRNA(Gln) + L-Glutamine + ATP + H2O (R03905, EC 6.3.5.7). Catalysed by aspartyl-tRNA(Asn)/glutamyl-tRNA(Gln) amidotransferase subunit A: BF49_1348, BF49_1457, BF49_6048; aspartyl-tRNA(Asn)/glutamyl-tRNA(Gln) amidotransferase subunit B: BF49_6495; aspartyl-tRNA(Asn)/glutamyl-tRNA(Gln) amidotransferase subunit C: BF49_6491.
  L-Glutamate => L-Glutamyl-tRNA(Glu). tRNA(Glu) + L-Glutamate + ATP <=> L-Glutamyl-tRNA(Glu) + Diphosphate + AMP (R05578, EC 6.1.1.17). Catalysed by glutamyl-tRNA synthetase: BF49_6723.

## Other genes on the map
  BF49_t0001: tRNAAlaGGC [K14218]
  BF49_t0005: tRNAAlaCGC [K14218]
  BF49_t0018: tRNAAlaTGC [K14218]
  BF49_t0008: tRNAArgCCT [K14219]
  BF49_t0023: tRNAArgACG [K14219]
  BF49_t0026: tRNAArgTCT [K14219]
  BF49_t0034: tRNAArgTCG [K14219]
  BF49_t0045: tRNAArgTCT [K14219]
  BF49_t0048: tRNAArgCCG [K14219]
  BF49_t0043: tRNAAsnGTT [K14220]
  BF49_t0040: tRNAAspGTC [K14221]
  BF49_t0044: tRNACysGCA [K14222]
  BF49_t0009: tRNAGlnCTG [K14223]
  BF49_t0010: tRNAGlnTTG [K14223]
  BF49_t0014: tRNAGluCTC [K14224]
  BF49_t0024: tRNAGluTTC [K14224]
  BF49_t0047: tRNAGluTTC [K14224]
  BF49_t0003: tRNAGlyGCC [K14225]
  BF49_t0032: tRNAGlyTCC [K14225]
  BF49_t0015: tRNAHisGTG [K14226]
  BF49_t0019: tRNAIleGAT [K14227]
  BF49_t0002: tRNALeuCAG [K14228]
  BF49_t0020: tRNALeuCAA [K14228]
  BF49_t0030: tRNALeuTAA [K14228]
  BF49_t0035: tRNALeuGAG [K14228]
  BF49_t0038: tRNALeuTAG [K14228]
  BF49_t0029: tRNALysCTT [K14229]
  BF49_t0041: tRNALysTTT [K14229]
  BF49_t0012: tRNAMetCAT [K14230]
  BF49_t0027: tRNAMetCAT [K14230]
  BF49_t0028: tRNAMetCAT [K14230]
  BF49_t0021: tRNAPheGAA [K14231]
  BF49_t0011: tRNAProCGG [K14232]
  BF49_t0025: tRNAProTGG [K14232]
  BF49_t0037: tRNAProGGG [K14232]
  BF49_t0046: tRNAProTGG [K14232]
  BF49_t0006: tRNASerCGA [K14233]
  BF49_t0007: tRNASerGGA [K14233]
  BF49_t0036: tRNASerGCT [K14233]
  BF49_t0042: tRNASerTGA [K14233]
  BF49_t0004: tRNAThrCGT [K14234]
  BF49_t0017: tRNAThrGGT [K14234]
  BF49_t0022: tRNAThrGGT [K14234]
  BF49_t0031: tRNAThrTGT [K14234]
  BF49_t0033: tRNATrpCCA [K14235]
  BF49_t0013: tRNAValCAC [K14237]
  BF49_t0016: tRNAValGAC [K14237]
  BF49_t0039: tRNAValTAC [K14237]
  BF49_1732: AsptRNAAsnGlutRNAGln amidotransferase
  BF49_4081: AspartyltRNAAsn amidotransferase subunit
  BF49_4861: AspartyltRNAAsn amidotransferase subunit
  BF49_6493: AspartyltRNAAsn amidotransferase subunit
